A KEGG organism pathway
Organism: Sporosarcina sp. P37 (Prokaryotes > Bacteria > Bacilli > Sporosarcina)
Projected from a reference pathway through KEGG orthologs, so not all of it need apply to this organism.

[Reactions]
  1-Acyl-sn-glycerol 3-phosphate => Phosphatidate. Phosphatidate + CoA <=> 1-Acyl-sn-glycerol 3-phosphate + Acyl-CoA (R02241, EC 2.3.1.51). Catalysed by 1-acyl-sn-glycerol-3-phosphate acyltransferase: SporoP37_15390.
  Glycerol => sn-Glycerol 3-phosphate. ATP + Glycerol <=> ADP + sn-Glycerol 3-phosphate (R00847, EC 2.7.1.30). Catalysed by glycerol kinase: SporoP37_11205, SporoP37_12015.
  Acyl phosphate + sn-Glycerol 3-phosphate => 1-Acyl-sn-glycerol 3-phosphate. Acyl phosphate + sn-Glycerol 3-phosphate <=> 1-Acyl-sn-glycerol 3-phosphate + Orthophosphate (R12241, EC 2.3.1.275). Catalysed by acyl phosphate:glycerol-3-phosphate acyltransferase: SporoP37_01140.
  1,2-Diacyl-sn-glycerol => Phosphatidate. ATP + 1,2-Diacyl-sn-glycerol <=> ADP + Phosphatidate (R02240, EC 2.7.1.107). Catalysed by diacylglycerol kinase (ATP): SporoP37_06410.
  Diglucosyldiacylglycerol => Glycerophosphoglycoglycerolipid. Phosphatidylglycerol + Diglucosyldiacylglycerol <=> 1,2-Diacyl-sn-glycerol + Glycerophosphoglycoglycerolipid (R05081, EC 2.7.8.20). Catalysed by lipoteichoic acid synthase: SporoP37_00145.
  alpha-Kojibiosyldiacylglycerol => Glycerophosphoglycoglycerolipid. Phosphatidylglycerol + alpha-Kojibiosyldiacylglycerol <=> 1,2-Diacyl-sn-glycerol + Glycerophosphoglycoglycerolipid (R10849, EC 2.7.8.20). Catalysed by lipoteichoic acid synthase: SporoP37_00145.
  D-Glyceraldehyde <=> D-Glycerate. D-Glyceraldehyde + NAD+ + H2O <=> D-Glycerate + NADH + H+ (R01752, EC 1.2.1.3). Catalysed by aldehyde dehydrogenase (NAD+): SporoP37_01190, SporoP37_09290, SporoP37_13750.
  D-Glycerate => 2-Phospho-D-glycerate. D-Glycerate + ATP <=> 2-Phospho-D-glycerate + ADP (R08572, EC 2.7.1.165). Catalysed by glycerate 2-kinase: SporoP37_11275.
  Acyl-[acyl-carrier protein] => Acyl phosphate. Acyl-[acyl-carrier protein] + Orthophosphate <=> Acyl phosphate + Acyl-carrier protein (R12240, EC 2.3.1.274). Catalysed by phosphate acyltransferase: SporoP37_14430.

The pathway described above: Glycerolipid metabolism - Sporosarcina sp. P37
KEGG pathway spop00561
Class: Metabolism > Lipid metabolism
